Pathway: Taurine and hypotaurine metabolism - Nitrosomonas sp. Is79A3
KEGG pathway nii00430
Organism: Nitrosomonas sp. Is79A3 (Prokaryotes > Bacteria > Betaproteobacteria > Nitrosomonas)
Projected from a reference pathway through KEGG orthologs, so not all of it need apply to this organism.
Only part of this genome's gene assignments is listed here.
Class: Metabolism > Metabolism of other amino acids

Reactions
  Acetyl phosphate <=> Acetate. ATP + Acetate <=> ADP + Acetyl phosphate (R00315, EC 2.7.2.1). Catalysed by acetate kinase: Nit79A3_0035.
  L-Alanine <=> Pyruvate. L-Alanine + NAD+ + H2O <=> Pyruvate + Ammonia + NADH + H+ (R00396, EC 1.4.1.1). Catalysed by alanine dehydrogenase: Nit79A3_1660.
